Fructose and mannose metabolism in Clostridium baratii str. Sullivan
Subsystem of 1415775.6 (emmamglass/PATHGENN), a genome-scale metabolic model of Clostridium baratii str. Sullivan. It holds 15 reactions and 39 genes.
The model file names no subsystems; reactions are grouped by the subsystem or pathway that their identifiers have in BiGG, VMH, KEGG or MetaCyc, so a group may be only a fragment of its pathway.
Identifiers like rpne:NCTC8284_00979 are KEGG genes, often of other species, which seem to stand in for this genome's matching genes.

reaction | equation | compartment | EC | gene rule | PMID
L-Fuculose-1-Phosphate Lactaldehyde-Lyase | L-Fuculose1-phosphate <=> Glycerone-phosphate + L-Lactaldehyde | cytosol | 4.1.2.17 | rpne:NCTC8284_00979 or cbv:U729_288 | -
D-Fructose 1-phosphate D-glyceraldehyde-3-phosphate-lyase | D-fructose-1-phosphate <=> Glycerone-phosphate + D-Glyceraldehyde | cytosol | 4.1.2.13 | cbv:U729_206 | -
D-Allose-6-Phosphate Aldose-Ketose-Isomerase | D-Allose 6-phosphate <=> Allulose 6-phosphate | cytosol | 5.3.1.- | twi:Thewi_0157 or cbv:U729_1618 or tit:Thit_0129 or pcay:FRD00_24375 | -
Protein-N(pai)-phosphohistidine:sugar N(pai)-phosphotransferase | beta-D-Mannose + Protein N-pros-phosphohistidine <=> D-mannose-6-phosphate + Protein histidine | cytosol | 2.7.1.69 | cbv:U729_2506 or cbv:U729_1427 or cbv:U729_1022 or cbv:U729_2505 or csb:CLSA_c44700 or lpq:AF91_15385 or cbv:U729_2504 or lzh:D1B17_12095 or cbv:U729_1024 or cbv:U729_1428 or cbv:U729_1023 or psel:GM415_13690 or cbv:U729_1429 or cbv:U729_972 or cbv:U729_2503 or ssb:SSUBM407_0391 | -
D-Mannose 6-phosphate 1,6-phosphomutase | D-Mannose1-phosphate <=> D-mannose-6-phosphate | cytosol | 5.4.2.8 | lmf:LMOf2365_1901 | -
D-mannose-6-phosphate aldose-ketose-isomerase | D-mannose-6-phosphate <=> 6-O-phosphonato-beta-D-fructofuranose | cytosol | 5.3.1.8 | cbv:U729_2020 | -
ATP:D-fructose 6-phosphotransferase | D-Fructose + ATP <=> ADP + H+ + 6-O-phosphonato-beta-D-fructofuranose | cytosol | 2.7.1.1, 2.7.1.4 | cbv:U729_2344 or cbv:U729_2058 | -
Diphosphate:Beta-D-Fructose-6-Phosphate 1-Phosphotransferase | PPi + 6-O-phosphonato-beta-D-fructofuranose <=> 1,6-di-O-phosphonato-beta-D-fructofuranose + Phosphate + H+ | cytosol | 2.7.1.90 | cbv:U729_2022 or cbv:U729_118 | -
Protein-N(pai)-phosphohistidine:sugar N(pai)-phosphotransferase | D-Mannitol + Protein N-pros-phosphohistidine <=> 1-O-phosphonato-D-mannitol + Protein histidine | cytosol | 2.7.1.69 | dat:HRM2_08670 | -
Protein-N(pai)-phosphohistidine:sugar N(pai)-phosphotransferase | D-Fructose + Protein N-pros-phosphohistidine <=> D-fructose-1-phosphate + Protein histidine | cytosol | 2.7.1.69 | bto:WQG_5350 or cbv:U729_336 or cbv:U729_1651 | -
Fructose-1-Phosphate Kinase | D-fructose-1-phosphate + ATP <=> D-fructose-1,6-bisphosphate + ADP + H+ | cytosol | 2.7.1.56 | cbv:U729_1650 | -
Mannose-1-Phosphate Guanylyltransferase | D-Mannose1-phosphate + GTP => GDP-mannose + PPi | cytosol | 2.7.7.13 | cbv:U729_1457 or ful:C4N20_04100 | -
ATP:L-rhamnulose 1-phosphotransferase | L-Rhamnulose + ATP <=> L-Rhamnulose 1-phosphate + ADP + H+ | cytosol | 2.7.1.5 | cbv:U729_290 | -
L-Fucose Aldose-Ketose-Isomerase | L-Fucose <=> L-Fuculose | cytosol | 5.3.1.25, 5.3.1.3 | cbv:U729_291 | -
beta-D-Fructan fructohydrolase | Levan + H2O <=> D-Fructose | cytosol | 3.2.1.80 | cpat:CLPA_c07400 | -

Genes: rpne:NCTC8284_00979, cbv:U729_288, cbv:U729_1650, twi:Thewi_0157, cbv:U729_1618, tit:Thit_0129, pcay:FRD00_24375, cbv:U729_2506, cbv:U729_1427, cbv:U729_1022, cbv:U729_2505, csb:CLSA_c44700, lpq:AF91_15385, cbv:U729_2504, lzh:D1B17_12095, cbv:U729_1024, cbv:U729_1428, cbv:U729_1023, psel:GM415_13690, cbv:U729_1429, cbv:U729_972, cbv:U729_2503, ssb:SSUBM407_0391, cbv:U729_2344, cbv:U729_2058, cbv:U729_1457, ful:C4N20_04100, dat:HRM2_08670, lmf:LMOf2365_1901, cbv:U729_2020, cbv:U729_2022, cbv:U729_118, bto:WQG_5350, cbv:U729_336, cbv:U729_1651, cbv:U729_290, cbv:U729_206, cbv:U729_291, cpat:CLPA_c07400